Glycine, serine and threonine metabolism - Halomonas sp. 1513
KEGG pathway halo00260
Organism: Halomonas sp. 1513 (Prokaryotes > Bacteria > other Gammaproteobacteria > Halomonas)
Genes are placed on KEGG's reference pathway by orthology. The organism may not use every step.
Class: Metabolism > Amino acid metabolism

[Betaine degradation, bacteria, betaine => pyruvate (module M00975, complete in this genome)]
(1) Betaine => N,N-Dimethylglycine. Betaine + NADH + H+ + Oxygen <=> N,N-Dimethylglycine + NAD+ + Formaldehyde + H2O (R13016, EC 1.14.13.251). Catalysed by glycine betaine monooxygenase A: BWR19_03990; glycine betaine monooxygenase B: BWR19_03995.
(2) N,N-Dimethylglycine => Sarcosine. N,N-Dimethylglycine + 2 Oxidized ferredoxin + H2O <=> Sarcosine + Formaldehyde + 2 Reduced ferredoxin + 2 H+ (R13028, EC 1.5.7.3). Catalysed by N,N-dimethylglycine/sarcosine dehydrogenase: BWR19_03885; N,N-dimethylglycine/sarcosine dehydrogenase ferredoxin subunit: BWR19_03890; N,N-dimethylglycine/sarcosine catabolism electron transfer flavoprotein subunit alpha: BWR19_03895; N,N-dimethylglycine/sarcosine catabolism electron transfer flavoprotein subunit beta: BWR19_03900.
(3) Sarcosine => Glycine. Sarcosine + H2O + Oxygen <=> Glycine + Formaldehyde + Hydrogen peroxide (R00610, EC 1.5.3.1). Catalysed by sarcosine oxidase, subunit alpha: BWR19_04035; sarcosine oxidase, subunit beta: BWR19_04025; sarcosine oxidase, subunit delta: BWR19_04030; sarcosine oxidase, subunit gamma: BWR19_04040. Alternatively: Sarcosine + Tetrahydrofolate + Oxygen <=> Glycine + 5,10-Methylenetetrahydrofolate + Hydrogen peroxide (R12967, EC 1.5.3.24). Catalysed by sarcosine oxidase, subunit alpha: BWR19_04035; sarcosine oxidase, subunit beta: BWR19_04025; sarcosine oxidase, subunit delta: BWR19_04030; sarcosine oxidase, subunit gamma: BWR19_04040. Alternatively: Sarcosine + 2 Oxidized ferredoxin + H2O <=> Glycine + Formaldehyde + 2 Reduced ferredoxin + 2 H+ (R13029, EC 1.5.7.3). Catalysed by N,N-dimethylglycine/sarcosine dehydrogenase: BWR19_03885; N,N-dimethylglycine/sarcosine dehydrogenase ferredoxin subunit: BWR19_03890; N,N-dimethylglycine/sarcosine catabolism electron transfer flavoprotein subunit alpha: BWR19_03895; N,N-dimethylglycine/sarcosine catabolism electron transfer flavoprotein subunit beta: BWR19_03900.
(4) Glycine <=> L-Serine. 5,10-Methylenetetrahydrofolate + Glycine + H2O <=> Tetrahydrofolate + L-Serine (R00945, EC 2.1.2.1). Catalysed by glycine hydroxymethyltransferase: glyA (BWR19_04020), glyA (BWR19_05405).
(5) L-Serine => Pyruvate. L-Serine <=> Pyruvate + Ammonia (R00220, EC 4.3.1.17, 4.3.1.19). Catalysed by L-serine dehydratase: BWR19_03840; threonine dehydratase: BWR19_00095.

[Threonine biosynthesis, aspartate => homoserine => threonine (module M00018, complete in this genome)]
(1) L-Aspartate => 4-Phospho-L-aspartate. ATP + L-Aspartate <=> ADP + 4-Phospho-L-aspartate (R00480, EC 2.7.2.4). Catalysed by aspartate kinase: BWR19_02540; bifunctional aspartokinase / homoserine dehydrogenase 1: BWR19_01045.
(2) 4-Phospho-L-aspartate => L-Aspartate 4-semialdehyde. L-Aspartate 4-semialdehyde + Orthophosphate + NADP+ <=> 4-Phospho-L-aspartate + NADPH + H+ (R02291, EC 1.2.1.11). Catalysed by aspartate-semialdehyde dehydrogenase: BWR19_07365.
(3) L-Aspartate 4-semialdehyde <=> L-Homoserine. L-Homoserine + NAD+ <=> L-Aspartate 4-semialdehyde + NADH + H+ (R01773, EC 1.1.1.3). Catalysed by homoserine dehydrogenase: BWR19_01980; bifunctional aspartokinase / homoserine dehydrogenase 1: BWR19_01045. Alternatively: L-Homoserine + NADP+ <=> L-Aspartate 4-semialdehyde + NADPH + H+ (R01775, EC 1.1.1.3). Catalysed by homoserine dehydrogenase: BWR19_01980; bifunctional aspartokinase / homoserine dehydrogenase 1: BWR19_01045.
(4) L-Homoserine => O-Phospho-L-homoserine. ATP + L-Homoserine <=> ADP + O-Phospho-L-homoserine (R01771, EC 2.7.1.39). Catalysed by homoserine kinase type II: BWR19_17010.
(5) O-Phospho-L-homoserine => L-Threonine. O-Phospho-L-homoserine + H2O <=> L-Threonine + Orthophosphate (R01466, EC 4.2.3.1). Catalysed by threonine synthase: BWR19_01985.

[Ectoine biosynthesis, aspartate => ectoine (module M00033, complete in this genome)]
(1) L-Aspartate => 4-Phospho-L-aspartate. Reaction R00480 (BWR19_02540, BWR19_01045), as in step 1 of module M00018.
(2) 4-Phospho-L-aspartate => L-Aspartate 4-semialdehyde. Reaction R02291 (BWR19_07365), as in step 2 of module M00018.
(3) L-Aspartate 4-semialdehyde => L-2,4-Diaminobutanoate. L-Glutamate + L-Aspartate 4-semialdehyde <=> 2-Oxoglutarate + L-2,4-Diaminobutanoate (R06977, EC 2.6.1.76). Catalysed by diaminobutyrate-2-oxoglutarate transaminase: BWR19_09140; L-2,4-diaminobutyrate transaminase: BWR19_14445.
(4) L-2,4-Diaminobutanoate => N(gamma)-Acetyldiaminobutyrate. L-2,4-Diaminobutanoate + Acetyl-CoA <=> N(gamma)-Acetyldiaminobutyrate + CoA (R06978, EC 2.3.1.178). Catalysed by L-2,4-diaminobutyric acid acetyltransferase: BWR19_09145.
(5) N(gamma)-Acetyldiaminobutyrate => Ectoine. N(gamma)-Acetyldiaminobutyrate <=> H2O + Ectoine (R06979, EC 4.2.1.108). Catalysed by L-ectoine synthase: BWR19_09135.

[Ectoine degradation, ectoine => aspartate (module M00919, complete in this genome)]
(1) Ectoine => N(alpha)-Acetyl-L-2,4-diaminobutyrate. Ectoine + H2O <=> N(alpha)-Acetyl-L-2,4-diaminobutyrate (R09800, EC 3.5.4.44). Catalysed by ectoine hydrolase: BWR19_14485.
(2) N(alpha)-Acetyl-L-2,4-diaminobutyrate => L-2,4-Diaminobutanoate. N(alpha)-Acetyl-L-2,4-diaminobutyrate + H2O <=> L-2,4-Diaminobutanoate + Acetate (R09801, EC 3.5.1.125). Catalysed by N2-acetyl-L-2,4-diaminobutanoate deacetylase: BWR19_14480.
(3) L-2,4-Diaminobutanoate => L-Aspartate 4-semialdehyde. Reaction R06977 (BWR19_09140, BWR19_14445), as in step 3 of module M00033.
(4) L-Aspartate 4-semialdehyde => L-Aspartate. L-Aspartate 4-semialdehyde + NAD+ + H2O <=> L-Aspartate + NADH + H+ (R09805, EC 1.2.1.-). Catalysed by aspartate-semialdehyde dehydrogenase: BWR19_14450.

[Serine biosynthesis, glycerate-3P => serine (module M00020, complete in this genome)]
(1) 3-Phospho-D-glycerate <=> 3-Phosphonooxypyruvate. 3-Phospho-D-glycerate + NAD+ <=> 3-Phosphonooxypyruvate + NADH + H+ (R01513, EC 1.1.1.95). Catalysed by D-3-phosphoglycerate dehydrogenase / 2-oxoglutarate reductase: BWR19_00545, BWR19_16580.
(2) 3-Phosphonooxypyruvate <=> O-Phospho-L-serine. O-Phospho-L-serine + 2-Oxoglutarate <=> 3-Phosphonooxypyruvate + L-Glutamate (R04173, EC 2.6.1.52). Catalysed by phosphoserine aminotransferase: BWR19_08085.
(3) O-Phospho-L-serine => L-Serine. O-Phospho-L-serine + H2O <=> L-Serine + Orthophosphate (R00582, EC 3.1.3.3). Catalysed by phosphoserine phosphatase: BWR19_05940.

[Betaine biosynthesis, choline => betaine (module M00555, complete in this genome)]
(1) Choline => Betaine aldehyde. Choline + Acceptor <=> Betaine aldehyde + Reduced acceptor (R01025, EC 1.1.99.1). Catalysed by choline dehydrogenase: BWR19_06765.
(2) Betaine aldehyde => Betaine. Betaine aldehyde + NAD+ + H2O <=> Betaine + NADH + 2 H+ (R02565, EC 1.2.1.8). Catalysed by betaine-aldehyde dehydrogenase: BWR19_06770, BWR19_08300. Alternatively: Betaine aldehyde + NADP+ + H2O <=> Betaine + NADPH + 2 H+ (R02566, EC 1.2.1.8). Catalysed by betaine-aldehyde dehydrogenase: BWR19_06770, BWR19_08300.

[Glycine cleavage system (module M00621, complete in this genome)]
(1) Glycine + Lipoylprotein <=> [Protein]-S8-aminomethyldihydrolipoyllysine + CO2 (R03425, EC 1.4.4.2). Catalysed by glycine cleavage system P protein (glycine dehydrogenase): BWR19_09425.
(2) [Protein]-S8-aminomethyldihydrolipoyllysine + Tetrahydrofolate <=> Dihydrolipoylprotein + 5,10-Methylenetetrahydrofolate + Ammonia (R04125, EC 2.1.2.10). Catalysed by glycine cleavage system T protein (aminomethyltransferase): gcvT (BWR19_09410).
(3) Dihydrolipoylprotein => Lipoylprotein. Dihydrolipoylprotein + NAD+ <=> Lipoylprotein + NADH + H+ (R03815, EC 1.8.1.4). Catalysed by dihydrolipoyl dehydrogenase: BWR19_14195.
(4) From the substrate of step 2: Glycine + Tetrahydrofolate => Ammonia + 5,10-Methylenetetrahydrofolate. Glycine + Tetrahydrofolate + NAD+ <=> 5,10-Methylenetetrahydrofolate + Ammonia + CO2 + NADH + H+ (R01221, EC 1.4.1.27). Catalysed by glycine cleavage system P protein (glycine dehydrogenase): BWR19_09425; dihydrolipoyl dehydrogenase: BWR19_14195; glycine cleavage system T protein (aminomethyltransferase): gcvT; glycine cleavage system H protein: BWR19_09420.

[Further reactions]
Ectoine => 5-Hydroxyectoine. Ectoine + 2-Oxoglutarate + Oxygen <=> 5-Hydroxyectoine + Succinate + CO2 (R08050, EC 1.14.11.55). Catalysed by ectoine hydroxylase: BWR19_12730, BWR19_17025.
5-Hydroxyectoine <=> (2S,3S)-2-Acetamido-3-hydroxy-4-aminobutyrate. 5-Hydroxyectoine + H2O <=> (2S,3S)-2-Acetamido-3-hydroxy-4-aminobutyrate (R13638, EC 3.5.4.44). Catalysed by ectoine hydrolase: BWR19_14485.
(2S,3S)-2-Acetamido-3-hydroxy-4-aminobutyrate => 4-Amino-L-allothreonine. (2S,3S)-2-Acetamido-3-hydroxy-4-aminobutyrate + H2O <=> 4-Amino-L-allothreonine + Acetate (R13639, EC 3.5.1.125). Catalysed by N2-acetyl-L-2,4-diaminobutanoate deacetylase: BWR19_14480.
L-Threonine <=> Glycine. L-Threonine <=> Glycine + Acetaldehyde (R00751, EC 4.1.2.48). Catalysed by threonine aldolase: BWR19_14935.
Glycine <=> L-2-Amino-3-oxobutanoic acid. Acetyl-CoA + Glycine <=> CoA + L-2-Amino-3-oxobutanoic acid (R00371, EC 2.3.1.29). Catalysed by glycine C-acetyltransferase: BWR19_18045.
Glycine <=> Glyoxylate. Glycine + 2-Oxoglutarate <=> Glyoxylate + L-Glutamate (R00372, EC 2.6.1.44). Catalysed by alanine-glyoxylate transaminase / serine-glyoxylate transaminase / serine-pyruvate transaminase: BWR19_14820.
Glycine <=> L-Allothreonine. L-Allothreonine <=> Glycine + Acetaldehyde (R06171, EC 4.1.2.48). Catalysed by threonine aldolase: BWR19_14935.
L-Threonine => 2-Oxobutanoate. L-Threonine <=> 2-Oxobutanoate + Ammonia (R00996, EC 4.3.1.19). Catalysed by threonine dehydratase: BWR19_00095.
L-Threonine => L-2-Amino-3-oxobutanoic acid. L-Threonine + NAD+ <=> L-2-Amino-3-oxobutanoic acid + NADH + H+ (R01465, EC 1.1.1.103). Catalysed by threonine 3-dehydrogenase: BWR19_18040.
L-Serine <=> Hydroxypyruvate. L-Serine + Pyruvate <=> Hydroxypyruvate + L-Alanine (R00585, EC 2.6.1.51). Catalysed by alanine-glyoxylate transaminase / serine-glyoxylate transaminase / serine-pyruvate transaminase: BWR19_14820.
L-Serine <=> Glycine. L-Serine + Glyoxylate <=> Hydroxypyruvate + Glycine (R00588, EC 2.6.1.45). Catalysed by alanine-glyoxylate transaminase / serine-glyoxylate transaminase / serine-pyruvate transaminase: BWR19_14820.
L-Serine => Phosphatidylserine. CDP-diacylglycerol + L-Serine <=> CMP + Phosphatidylserine (R01800, EC 2.7.8.8). Catalysed by CDP-diacylglycerol---serine O-phosphatidyltransferase: BWR19_17245.
L-Serine => L-Tryptophan. L-Serine + Indoleglycerol phosphate <=> L-Tryptophan + D-Glyceraldehyde 3-phosphate + H2O (R02722, EC 4.2.1.20). Catalysed by tryptophan synthase alpha chain: BWR19_07410; tryptophan synthase beta chain: BWR19_07405.
D-Glycerate <=> Hydroxypyruvate. D-Glycerate + NAD+ <=> Hydroxypyruvate + NADH + H+ (R01388, EC 1.1.1.29, 1.1.1.81). Catalysed by glycerate dehydrogenase: BWR19_09280; glyoxylate/hydroxypyruvate reductase: BWR19_14490.
D-Glycerate <=> Hydroxypyruvate. D-Glycerate + NADP+ <=> Hydroxypyruvate + NADPH + H+ (R01392, EC 1.1.1.79, 1.1.1.81). Catalysed by glyoxylate/hydroxypyruvate reductase: BWR19_14490.
D-Glycerate => 2-Phospho-D-glycerate. D-Glycerate + ATP <=> 2-Phospho-D-glycerate + ADP (R08572, EC 2.7.1.165). Catalysed by glycerate 2-kinase: BWR19_16965; glycerate 2-kinase: BWR19_00385.
2-Phospho-D-glycerate <=> 3-Phospho-D-glycerate (R01518, EC 5.4.2.12). Catalysed by 2,3-bisphosphoglycerate-independent phosphoglycerate mutase: BWR19_00180.

[Modules complete in this genome]
Serine biosynthesis, glycerate-3P => serine (M00020)
Ectoine biosynthesis, aspartate => ectoine (M00033)
Threonine biosynthesis, aspartate => homoserine => threonine (M00018)
Betaine biosynthesis, choline => betaine (M00555)
Glycine cleavage system (M00621)
Betaine degradation, bacteria, betaine => pyruvate (M00975)
Ectoine degradation, ectoine => aspartate (M00919)
